Glutamate metabolism in Enterococcus asini ATCC 700915
Subsystem of EMBL GEMs Enterococcus asini ATCC 700915, a genome-scale metabolic model of Enterococcus asini ATCC 700915. It holds 4 reactions and 4 genes.
The model file names no subsystems; reactions are grouped by the subsystem or pathway that their identifiers have in BiGG, VMH, KEGG or MetaCyc, so a group may be only a fragment of its pathway.

1. Glutamine synthetase, EC 6.3.1.2
   ATP + L-Glutamate + Ammonium -> ADP + L-Glutamine + H+ + Phosphate  (cytosol)
   Genes: glnA [WP_010753075_1]

2. Glutamate synthase  NADH2, EC 1.4.1.14
   2-Oxoglutarate + L-Glutamine + H+ + Nicotinamide adenine dinucleotide - reduced -> 2 L-Glutamate + Nicotinamide adenine dinucleotide  (cytosol)
   Genes: I579_RS08050 [WP_010754109_1]

3. Glutamate dehydrogenase (NADP), EC 1.4.1.4
   L-Glutamate + H2O + Nicotinamide adenine dinucleotide phosphate <-> 2-Oxoglutarate + H+ + Nicotinamide adenine dinucleotide phosphate - reduced + Ammonium  (cytosol)
   Genes: gdhA [WP_010753218_1]

4. Glutamate synthase (NADPH), EC 1.4.1.13
   2-Oxoglutarate + L-Glutamine + H+ + Nicotinamide adenine dinucleotide phosphate - reduced -> 2 L-Glutamate + Nicotinamide adenine dinucleotide phosphate  (cytosol)
   Genes: I579_RS08050 [WP_010754109_1] and gltB [WP_010754110_1]